Organism: Mus musculus
Category: Metabolite Pathway / Metabolic

Description:
A triglyceride (TG, triacylglycerol, TAG, or triacylglyceride) is an ester derived from glycerol and three fatty acids. Triglycerides are the main constituents of body fat in humans and other animals, as well as vegetable fat. They are also present in the blood to enable the bidirectional transference of adipose fat and blood glucose from the liver, and are a major component of human skin oils. (Wikipedia) De novo biosynthesis of triglycerides is also known as the phosphatidic acid pathway, and it is mainly associated with the liver and adipose tissue. All membrane-localized enzymes are coloured dark green in the image. First, dihydroxyacetone phosphate (or glycerone phosphate) from glycolysis is used by the cytosolic enzyme glycerol-3-phosphate dehydrogenase [NAD(+)] to synthesize sn-glycerol 3-phosphate. Second, the mitochondrial outer membrane enzyme glycerol-3-phosphate acyltransferase esterifies an acyl-group to the sn-1 position of sn-glycerol 3-phosphate to form 1-acyl-sn-glycerol 3-phosphate (lysophosphatidic acid or LPA). The next three steps are localized to the endoplasmic reticulum membrane. The enzyme 1-acyl-sn-glycerol-3-phosphate acyltransferase converts LPA into phosphatidic acid (1,2-diacyl-sn-glycerol 3-phosphate) by esterifying an acyl-group to the sn-2 position of the glycerol backbone. Next, magnesium-dependent phosphatidate phosphatase catalyzes the conversion of phosphatidic acid into diacylglycerol. Last, the enzyme diacylglycerol O-acyltransferase synthesizes triacylglycerol from diacylglycerol and a fatty acyl-CoA.

Reactions among these elements:
1. Dihydroxyacetone phosphate + NADH => Glycerol 3-phosphate + NAD; catalysed by Glycerol-3-phosphate dehydrogenase [NAD(+)], cytoplasmic (Gpd1)
2. Isotetracosanoyl-CoA + Glycerol 3-phosphate => Coenzyme A + LysoPA(i-24:0/0:0); catalysed by Glycerol-3-phosphate acyltransferase (Gpam)
3. LysoPA(i-24:0/0:0) + Heneicosanoyl-CoA => Coenzyme A + PA(i-24:0/21:0); catalysed by 1-Acyl-sn-glycerol-3-phosphate acyltransferase
4. PA(i-24:0/21:0) + Water => DG(i-24:0/21:0/0:0) + Phosphate; catalysed by Phosphatidate phosphatase
5. DG(i-24:0/21:0/0:0) + Isotetradecanoyl-CoA => TG(i-24:0/21:0/i-14:0) + Coenzyme A; catalysed by Diacylglycerol O-acyltransferase

Proteins:
Glycerol-3-phosphate dehydrogenase [NAD(+)], cytoplasmic (Gpd1, P13707)

Metabolites:
Coenzyme A; DG(i-24:0/21:0/0:0); Dihydroxyacetone phosphate; Glycerol 3-phosphate; Heneicosanoyl-CoA; Hydrogen Ion; Isotetracosanoyl-CoA; Isotetradecanoyl-CoA; LysoPA(i-24:0/0:0); NAD; NADH; PA(i-24:0/21:0); Phosphate; TG(i-24:0/21:0/i-14:0); Water

References:
PMID 3027100, PMID 3755721, PMID 3015943, PMID 1721057, PMID 16682971, PMID 16141072, PMID 9299423, PMID 14656967, PMID 15367102, PMID 11792863, PMID 11138012, PMID 9789033

Pathway: De Novo Triacylglycerol Biosynthesis TG(i-24:0/21:0/i-14:0) (SMP0149640)